Pathway: Degradation of aromatic compounds - Camelus bactrianus (Bactrian camel)
KEGG pathway cbai01220
Organism: Camelus bactrianus (Bactrian camel) (Eukaryotes > Animals > Mammals > Artiodactyla)
The steps and any description are KEGG's general ones. This genome's genes are matched to them by orthology.
Class: Pathway map

[Reactions]
  epsilon-Caprolactone => 6-Hydroxyhexanoic acid. epsilon-Caprolactone + H2O <=> 6-Hydroxyhexanoic acid (R03751, EC 3.1.1.17). Catalysed by gluconolactonase: RGN (105079362).
  6-Hydroxyhexanoic acid => Adipate semialdehyde. 6-Hydroxyhexanoic acid + NADP+ <=> Adipate semialdehyde + NADPH + H+ (R05231, EC 1.1.1.2). Catalysed by alcohol dehydrogenase (NADP+): AKR1A1 (105065501).
  1-Hydroxymethylnaphthalene => 1-Naphthaldehyde. 1-Hydroxymethylnaphthalene + NAD+ <=> 1-Naphthaldehyde + NADH + H+ (R06917, EC 1.1.1.1). Catalysed by S-(hydroxymethyl)glutathione dehydrogenase / alcohol dehydrogenase: ADH5 (105067889).
  (2-Naphthyl)methanol => 2-Naphthaldehyde. (2-Naphthyl)methanol + NAD+ <=> 2-Naphthaldehyde + NADH + H+ (R06927, EC 1.1.1.1). Catalysed by S-(hydroxymethyl)glutathione dehydrogenase / alcohol dehydrogenase: ADH5.
